One subsystem of AGORA2 Escherichia coli MP021017 4, a genome-scale metabolic model of Escherichia coli MP021017 4, version 2.01: 21 reactions and 39 genes.

- L-aspartate + ATP => 4-Phospho-L-aspartate + ADP in the cytosol. aspartate kinase, irreversible, encoded by 1116060.3.188.peg or 1116060.3.4619.peg or 1116060.3.4696.peg.
- L-Aspartate 4-semialdehyde + Nicotinamide adenine dinucleotide phosphate + hydrogenphosphate <=> 4-Phospho-L-aspartate + proton + Nicotinamide adenine dinucleotide phosphate - reduced in the cytosol. aspartate-semialdehyde dehydrogenase (EC 1.2.1.11), encoded by 1116060.3.2710_2.peg or 1116060.3.3975_2.peg.
- Choline + Nicotinamide adenine dinucleotide => betaine aldehyde + proton + Nicotinamide adenine dinucleotide - reduced in the cytosol. choline dehydrogenase (EC 1.1.1.-, 1.1.1.1), encoded by (ECMP0210174_RS02275 or WP_001408353.1) or (WP_000855625.1 or ECMP0210174_RS24835 or ECMP0210174_RS02350 or ECMP0210174_RS08635 or ECMP0210174_RS07355 or ECMP0210174_RS20905 or WP_001058802.1).
- betaine aldehyde + Water + Nicotinamide adenine dinucleotide => glycine betaine + 2 proton + Nicotinamide adenine dinucleotide - reduced in the cytosol. betaine-aldehyde dehydrogenase (EC 1.2.1.8), encoded by ECMP0210174_RS02280.
- betaine aldehyde + Water + Nicotinamide adenine dinucleotide phosphate => glycine betaine + 2 proton + Nicotinamide adenine dinucleotide phosphate - reduced in the cytosol. betaine-aldehyde dehydrogenase (EC 1.2.1.8), encoded by ECMP0210174_RS02280.
- L-homoserine + Nicotinamide adenine dinucleotide <=> L-Aspartate 4-semialdehyde + proton + Nicotinamide adenine dinucleotide - reduced in the cytosol. homoserine dehydrogenase (NADH) (EC 1.1.1.3), encoded by 1116060.3.188_1.peg or 1116060.3.4619_1.peg.
- L-homoserine + Nicotinamide adenine dinucleotide phosphate <=> L-Aspartate 4-semialdehyde + proton + Nicotinamide adenine dinucleotide phosphate - reduced in the cytosol. homoserine dehydrogenase (NADPH) (EC 1.1.1.3), encoded by 1116060.3.188.peg or 1116060.3.4619.peg.
- ATP + L-homoserine => ADP + proton + O-phosphonato-L-homoserine(2-) in the cytosol. homoserine kinase (EC 2.7.1.39), encoded by 1116060.3.189_6.peg.
- Water + O-phosphonato-L-homoserine(2-) => hydrogenphosphate + L-threonine in the cytosol. Threonine Synthase (EC 4.2.3.1), encoded by 1116060.3.190.peg.
- L-threonine => Acetaldehyde + Glycine in the cytosol. Threonine aldolase, encoded by 1116060.3.1033.peg.
- Glycine + proton + Lipoylprotein => S-Aminomethyldihydrolipoylprotein + Carbon dioxide in the cytosol. glycine-cleavage complex (EC 1.4.4.2), encoded by ECMP0210174_RS17215.
- S-Aminomethyldihydrolipoylprotein + 5,6,7,8-Tetrahydrofolate => Dihydrolipolprotein + 5,10-Methylenetetrahydrofolate + Ammonium in the cytosol. glycine cleavage complex (EC 2.1.2.10), encoded by (ECMP0210174_RS17225 and ECMP0210174_RS17220) or (ECMP0210174_RS14650 or WP_001028614.1).
- Dihydrolipolprotein + Nicotinamide adenine dinucleotide => proton + Lipoylprotein + Nicotinamide adenine dinucleotide - reduced in the cytosol. glycine-cleavage complex (EC 1.8.1.4), encoded by ECMP0210174_RS01615 or (ECMP0210174_RS17215 and ECMP0210174_RS17220) or unknown genes and ECMP0210174_RS17220).
- L-serine + 5,6,7,8-Tetrahydrofolate <=> Glycine + Water + 5,10-Methylenetetrahydrofolate in the cytosol. Glycine Hydroxymethyltransferase, Reversible (EC 2.1.2.1), encoded by 1116060.3.2965.peg.
- Acetyl-CoA + Glycine <=> L-2-amino-3-oxobutanoic acid + Coenzyme A in the cytosol. glycine C-acetyltransferase (EC 2.3.1.29), encoded by 1116060.3.3503_5.peg or 1116060.3.4197_4.peg.
- Nicotinamide adenine dinucleotide + L-threonine => L-2-amino-3-oxobutanoic acid + proton + Nicotinamide adenine dinucleotide - reduced in the cytosol. L-threonine dehydrogenase (EC 1.1.1.103), encoded by 1116060.3.4196.peg.
- L-threonine => 2-Oxobutanoate + Ammonium in the cytosol. L-Threonine Deaminase (EC 4.3.1.19), encoded by 1116060.3.3649_2.peg or 1116060.3.4435_3.peg.
- Water + proton + O-Carbamoyl-L-serine <=> Carbon dioxide + 2 Ammonium + Pyruvate in the cytosol. O-carbamoyl-L-serine ammonia-lyase (decarboxylating; pyruvate-forming), encoded by WP_001410988.1 or WP_001685540.1 or WP_024197450.1.
- 3-phosphonatooxypyruvate(3-) + L-glutamate => 2-Oxoglutarate + O-Phospho-L-serine in the cytosol. Phosphoserine Transaminase (EC 2.6.1.52), encoded by 1116060.3.1072_2.peg.
- Water + O-Phospho-L-serine => hydrogenphosphate + L-serine in the cytosol. Phosphoserine Phosphatase (L-Serine) (EC 3.1.3.3), encoded by 1116060.3.5088_4.peg.
- D-serine => Ammonium + Pyruvate in the cytosol. d_Serine deaminase (EC 4.3.1.18), encoded by WP_001685268.1 or ECMP0210174_RS13910.

Subsystem: Glycine, serine, alanine, and threonine metabolism